Pathway: Vitamin B6 metabolism - Sphingorhabdus sp. SMR4y
KEGG pathway sfla00750
Organism: Sphingorhabdus sp. SMR4y (Prokaryotes > Bacteria > Alphaproteobacteria > Sphingorhabdus)
Projected from a reference pathway through KEGG orthologs, so not all of it need apply to this organism.
Class: Metabolism > Metabolism of cofactors and vitamins

Pyridoxal phosphate biosynthesis, erythrose-4P => pyridoxal-P (module M00124, partly present)
(1) D-Erythrose 4-phosphate <=> 4-Phospho-D-erythronate. Reaction R01825. No gene is listed for this step.
(2) 4-Phospho-D-erythronate <=> 2-Oxo-3-hydroxy-4-phosphobutanoate. Reaction R04210. No gene is listed for this step.
(3) 2-Oxo-3-hydroxy-4-phosphobutanoate <=> O-Phospho-4-hydroxy-L-threonine. O-Phospho-4-hydroxy-L-threonine + 2-Oxoglutarate <=> 2-Oxo-3-hydroxy-4-phosphobutanoate + L-Glutamate (R05085, EC 2.6.1.52). Catalysed by phosphoserine aminotransferase: serC (SPHFLASMR4Y_02062).
(4) O-Phospho-4-hydroxy-L-threonine => 2-Amino-3-oxo-4-phosphonooxybutyrate. O-Phospho-4-hydroxy-L-threonine + NAD+ <=> 2-Amino-3-oxo-4-phosphonooxybutyrate + NADH + H+ (R05681, EC 1.1.1.262). Catalysed by 4-hydroxythreonine-4-phosphate dehydrogenase: pdxA (SPHFLASMR4Y_01342).
(5) 2-Amino-3-oxo-4-phosphonooxybutyrate => 3-Amino-2-oxopropyl phosphate. 2-Amino-3-oxo-4-phosphonooxybutyrate <=> 3-Amino-2-oxopropyl phosphate + CO2 (R07406, EC 1.1.1.262). Catalysed by 4-hydroxythreonine-4-phosphate dehydrogenase: pdxA.
(6) 3-Amino-2-oxopropyl phosphate => Pyridoxine phosphate. 3-Amino-2-oxopropyl phosphate + 1-Deoxy-D-xylulose 5-phosphate <=> Pyridoxine phosphate + Orthophosphate + 2 H2O (R05838, EC 2.6.99.2). Catalysed by pyridoxine 5-phosphate synthase: pdxJ (SPHFLASMR4Y_03042).
(7) Pyridoxine phosphate => Pyridoxal phosphate. Pyridoxine phosphate + Oxygen <=> Hydrogen peroxide + Pyridoxal phosphate (R00278, EC 1.4.3.5). Catalysed by pyridoxamine 5'-phosphate oxidase: pdxH (SPHFLASMR4Y_02074).

Further reactions
  O-Phospho-4-hydroxy-L-threonine => 4-Hydroxy-L-threonine. O-Phospho-4-hydroxy-L-threonine + H2O <=> 4-Hydroxy-L-threonine + Orthophosphate (R05086, EC 4.2.3.1). Catalysed by threonine synthase: thrC (SPHFLASMR4Y_03052).
  Pyridoxine <=> Pyridoxal. Pyridoxine + Oxygen <=> Pyridoxal + Hydrogen peroxide (R01711, EC 1.4.3.5). Catalysed by pyridoxamine 5'-phosphate oxidase: pdxH.
  Pyridoxamine phosphate => Pyridoxal phosphate. Pyridoxamine phosphate + H2O + Oxygen <=> Pyridoxal phosphate + Ammonia + Hydrogen peroxide (R00277, EC 1.4.3.5). Catalysed by pyridoxamine 5'-phosphate oxidase: pdxH.
  Pyridoxamine <=> Pyridoxal. Pyridoxamine + H2O + Oxygen <=> Pyridoxal + Ammonia + Hydrogen peroxide (R01710, EC 1.4.3.5). Catalysed by pyridoxamine 5'-phosphate oxidase: pdxH.
